AGORA2 Escherichia coli KTE24: Naphthalene degradation
Organism: Escherichia coli KTE24
5 reactions and 5 genes.

1. salicylate,NADH:oxygen oxidoreductase, EC 1.14.13.1
   4-Hydroxymethylsalicylate + 2 H+ + NADH + O2 => 4-Hydroxymethylcatechol + CO2 + H2O + NAD+  (cytosol)
   Genes: WP_000170154.1

2. salicylate,NADH:oxygen oxidoreductase, EC 1.14.13.1
   2 H+ + m-Cresotic acid + NADH + O2 => 4-Methylcatechol + CO2 + H2O + NAD+  (cytosol)
   Genes: WP_000170154.1

3. Spore photoproduct lyase (EC 4.1.99.-)
   2-Methylnaphthalene + Fumarate => Naphthyl-2-methyl-succinic acid  (cytosol)
   Genes: WP_001076993.1

4. Acetyl-CoA:acetoacetyl-CoA transferase, alpha subunit (EC 2.8.3.8), EC 2.8.3.-
   Naphthyl-2-methyl-succinic acid + Succinyl-CoA <=> Naphthyl-2-methyl-succinyl-CoA + Succinate  (cytosol)
   Genes: (WEG_RS08710 or WEG_RS16685) and (WEG_RS08705 or WEG_RS16685)

5. salicylate,NADH:oxygen oxidoreductase, EC 1.14.13.1
   3-Methylsalicylate + 2 H+ + NADH + O2 => 3-Methylcatechol + CO2 + H2O + NAD+  (cytosol)
   Genes: WP_000170154.1